Fischerella-sp-NIES-3754 (paromita98/RECONSTRUCTION-OF-GENOME-SCALE-METABOLIC-MODEL): (R)- and (S)-3-hydroxybutanoate biosynthesis (engineered)
Organism: an organism or community that the file does not name
22 reactions and 1 gene.

reaction | equation | compartment | EC | gene rule | PMID
rxn00178_c0: Acetyl-CoA:acetyl-CoA C-acetyltransferase | 2 Acetyl-CoA <-> CoA + Acetoacetyl-CoA | cytosol | 2.3.1.16, 2.3.1.9 | NZ_AP017305_1_1967934_1966762 | -
rxn01451_c0: (S)-3-Hydroxybutanoyl-CoA:NAD+ oxidoreductase | NAD + (S)-3-Hydroxybutyryl-CoA <-> H+ + NADH + Acetoacetyl-CoA | cytosol | 1.1.1.35 | - | -
rxn03861_c0: (S)-3-Hydroxybutanoyl-CoA:NADP+ oxidoreductase | 2 H+ + NADPH + Acetoacetyl-CoA -> NADP + 3-Hydroxybutanoyl-CoA | cytosol | 1.1.1.157 | - | -
rxn00874_c0: butanoyl-CoA:acetyl-CoA C-butanoyltransferase | Acetyl-CoA + Butyryl-CoA <-> CoA + 3-Oxohexanoyl-CoA | cytosol | 2.3.1.9, 2.3.1.16 | - | -
rxn03249_c0: (S)-Hydroxyhexanoyl-CoA:NAD+ oxidoreductase | NAD + (S)-Hydroxyhexanoyl-CoA <-> H+ + NADH + 3-Oxohexanoyl-CoA | cytosol | 1.1.1.35 | - | -
rxn03239_c0: (S)-3-Hydroxyhexadecanoyl-CoA:NAD+ oxidoreductase | NAD + (S)-3-Hydroxyhexadecanoyl-CoA <-> H+ + NADH + 3-Oxopalmitoyl-CoA | cytosol | 1.1.1.35 | - | -
rxn03242_c0: (S)-3-Hydroxydodecanoyl-CoA:NAD+ oxidoreductase | NAD + (S)-3-Hydroxydodecanoyl-CoA <-> H+ + NADH + 3-Oxododecanoyl-CoA | cytosol | 1.1.1.35 | - | -
rxn03244_c0: (S)-Hydroxydecanoyl-CoA:NAD+ oxidoreductase | NAD + (S)-Hydroxydecanoyl-CoA <-> H+ + NADH + 3-Oxodecanoyl-CoA | cytosol | 1.1.1.35 | - | -
rxn03246_c0: (S)-Hydroxyoctanoyl-CoA:NAD+ oxidoreductase | NAD + (S)-Hydroxyoctanoyl-CoA <-> H+ + NADH + 3-Oxooctanoyl-CoA | cytosol | 1.1.1.35 | - | -
rxn03287_c0: 3alpha,7alpha,24-trihydroxy-5beta-cholestanoyl-CoA:NAD+ oxidoreductase | NAD + 3alpha,7alpha,24-Trihydroxy-5beta-cholestanoyl-CoA <-> H+ + NADH + 3alpha,7alpha-Dihydroxy-5beta-24-oxocholestanoyl-CoA | cytosol | 1.1.1.35 | - | -
rxn03289_c0: 3alpha,7alpha,12alpha,24-tetrahydroxy-5beta-cholestanoyl-CoA:NAD+ oxidoreductase | NAD + 3alpha,7alpha,12alpha,24-Tetrahydroxy-5beta-cholestanoyl-CoA <-> H+ + NADH + 3alpha,7alpha,12alpha-Trihydroxy-5beta-24-oxocholestanoyl-CoA | cytosol | 1.1.1.35 | - | -
rxn15495_c0: 3alpha,7alpha,12alpha,24-tetrahydroxy-5beta-cholestanoyl-CoA:NAD+ oxidoreductase | NAD + (24R,25R)-3alpha,7alpha,12alpha,24-Tetrahydroxy-5beta-cholestan-26- oyl-CoA <-> H+ + NADH + 3alpha,7alpha,12alpha-Trihydroxy-5beta-24-oxocholestanoyl-CoA | cytosol | 1.1.1.35 | - | -
rxn03860_c0: (3S)-3-Hydroxyacyl-CoA:NAD+ oxidoreductase | NAD + (Hydroxymethylphenyl)succinyl-CoA <-> H+ + NADH + Benzoylsuccinyl-CoA | cytosol | 1.1.1.35 | - | -
rxn04750_c0: (S)-3-hydroxyacyl-CoA:NAD+ oxidoreductase | H+ + NADH + 3-Oxoadipyl-CoA -> NAD + (3S)-3-Hydroxyadipyl-CoA | cytosol | 1.1.1.35 | - | -
rxn06037_c0: (3S)-3-Hydroxyacyl-CoA:NAD+ oxidoreductase | NAD + (S)-3-Hydroxyacyl-CoA <-> H+ + NADH + 3-Oxoacyl-CoA | cytosol | 1.1.1.35 | - | -
rxn06777_c0: (S)-3-Hydroxytetradecanoyl-CoA:NAD+ oxidoreductase | H+ + NADH + 3-Oxotetradecanoyl-CoA -> NAD + (S)-3-Hydroxytetradecanoyl-CoA | cytosol | 1.1.1.35 | - | -
rxn07680_c0: rxn07680 | NAD + 3-Hydroxy-OPC8-CoA <-> H+ + NADH + 3-Oxo-OPC8-CoA | cytosol | 1.1.1.35 | - | -
rxn07684_c0: rxn07684 | NAD + 3-Hydroxy-OPC6-CoA <-> H+ + NADH + 3-Oxo-OPC6-CoA | cytosol | 1.1.1.35 | - | -
rxn07688_c0: rxn07688 | NAD + 3-Hydroxy-OPC4-CoA <-> H+ + NADH + 3-Oxo-OPC4-CoA | cytosol | 1.1.1.35 | - | -
rxn07883_c0: 3-hydroxy-5-methylhex-4-enoyl-CoA:NAD+ oxidoreductase | NAD + 3-Hydroxy-5-methylhex-4-enoyl-CoA <-> H+ + NADH + 5-Methyl-3-oxo-4-hexenoyl-CoA | cytosol | 1.1.1.35 | - | -
rxn08700_c0: 3-hydroxyacyl-CoA dehydrogenase (3-oxooctadecanoyl-CoA) | NAD + (S)-3-Hydroxyoctadecanoyl-CoA -> H+ + NADH + 3-Oxostearoyl-CoA | cytosol | 1.1.1.35 | - | -
rxn15510_c0: 3-Hydroxy-2-methylpropanoate:NAD+ oxidoreductase | NAD + (2R)-3-hydroxy-2-methylpropanoate <-> H+ + NADH + (2S)-2-methyl-3-oxopropanoate | cytosol | 1.1.1.35 | - | -